One subsystem of S64_minglc_871_04-11-2021 (andreas-wagner-uzh/community-assembly-2022), a genome-scale metabolic model of an organism or community that the file does not name: 4 reactions.
The model file names no subsystems; reactions are grouped by the subsystem or pathway that their identifiers have in BiGG, VMH, KEGG or MetaCyc, so a group may be only a fragment of its pathway.

1. Sulfite:oxygen oxidoreductase
   H2O2 + Sulfate => H2O + O2 + Sulfite  (cytosol)

2. Sulfur:oxygen oxidoreductase
   H2O + O2 + S <=> Sulfite  (cytosol)

3. ADP:sulfate adenylyltransferase
   ADP + Sulfate => Phosphate + APS  (cytosol)

4. 3'-Phospho-5'-adenylyl sulfate 3'(2')-phosphohydrolase
   H2O + 3-phosphoadenylylsulfate => Phosphate + APS  (cytosol)

Subsystem: Sulfur metabolism